# De Novo Triacylglycerol Biosynthesis TG(18:1(9Z)/18:4(6Z,9Z,12Z,15Z)/18:3(6Z,9Z,12Z)) (SMP0022487, PW023362)

Organism: Homo sapiens
Category: Metabolite Pathway / Metabolic

## Reactions
1. NADH + Dihydroxyacetone phosphate + Hydrogen Ion => NAD + Glycerol 3-phosphate; enzyme: Glycerol-3-phosphate dehydrogenase [NAD(+)], cytoplasmic (GPD1)
2. Oleoyl-CoA + Glycerol 3-phosphate => Coenzyme A + LPA(18:1(9Z)/0:0); enzyme: Glycerol-3-phosphate acyltransferase 1, mitochondrial (GPAM)
3. LPA(18:1(9Z)/0:0) + Stearidonoyl-CoA => Coenzyme A + PA(18:1(9Z)/18:4(6Z,9Z,12Z,15Z)); enzyme: 1-acyl-sn-glycerol-3-phosphate acyltransferase alpha (AGPAT1)
4. Water + PA(18:1(9Z)/18:4(6Z,9Z,12Z,15Z)) => DG(18:1(9Z)/18:4(6Z,9Z,12Z,15Z)/0:0) + Phosphate; enzyme: Phosphatidate phosphatase LPIN1 (LPIN1)
5. DG(18:1(9Z)/18:4(6Z,9Z,12Z,15Z)/0:0) + gamma-Linolenoyl-CoA => Coenzyme A + TG(18:1(9Z)/18:4(6Z,9Z,12Z,15Z)/18:3(6Z,9Z,12Z)); enzyme: Diacylglycerol O-acyltransferase 1 (DGAT1)

## Linked pathways
Glycolysis via Dihydroxyacetone phosphate

## Proteins
Glycerol-3-phosphate acyltransferase 1, mitochondrial (GPAM, Q9HCL2); Glycerol-3-phosphate dehydrogenase [NAD(+)], cytoplasmic (GPD1, P21695); 1-acyl-sn-glycerol-3-phosphate acyltransferase alpha (AGPAT1, Q99943); Diacylglycerol O-acyltransferase 1 (DGAT1, O75907); Phosphatidate phosphatase LPIN1 (LPIN1, Q14693)

## Metabolites
Coenzyme A; DG(18:1(9Z)/18:4(6Z,9Z,12Z,15Z)/0:0); Dihydroxyacetone phosphate; Glycerol 3-phosphate; Hydrogen Ion; LPA(18:1(9Z)/0:0); NAD; NADH; Oleoyl-CoA; PA(18:1(9Z)/18:4(6Z,9Z,12Z,15Z)); Phosphate; Stearidonoyl-CoA; TG(18:1(9Z)/18:4(6Z,9Z,12Z,15Z)/18:3(6Z,9Z,12Z)); Water; gamma-Linolenoyl-CoA

## Summary
A triglyceride (TG, triacylglycerol, TAG, or triacylglyceride) is an ester derived from glycerol and three fatty acids. Triglycerides are the main constituents of body fat in humans and other animals, as well as vegetable fat. They are also present in the blood to enable the bidirectional transference of adipose fat and blood glucose from the liver, and are a major component of human skin oils. (Wikipedia) De novo biosynthesis of triglycerides is also known as the phosphatidic acid pathway, and it is mainly associated with the liver and adipose tissue. All membrane-localized enzymes are coloured dark green in the image. First, dihydroxyacetone phosphate (or glycerone phosphate) from glycolysis is used by the cytosolic enzyme glycerol-3-phosphate dehydrogenase [NAD(+)] to synthesize sn-glycerol 3-phosphate. Second, the mitochondrial outer membrane enzyme glycerol-3-phosphate acyltransferase esterifies an acyl-group to the sn-1 position of sn-glycerol 3-phosphate to form 1-acyl-sn-glycerol 3-phosphate (lysophosphatidic acid or LPA). The next three steps are localized to the endoplasmic reticulum membrane. The enzyme 1-acyl-sn-glycerol-3-phosphate acyltransferase converts LPA into phosphatidic acid (1,2-diacyl-sn-glycerol 3-phosphate) by esterifying an acyl-group to the sn-2 position of the glycerol backbone. Next, magnesium-dependent phosphatidate phosphatase catalyzes the conversion of phosphatidic acid into diacylglycerol. Last, the enzyme diacylglycerol O-acyltransferase synthesizes triacylglycerol from diacylglycerol and a fatty acyl-CoA.

## References
PMID 18238778, PMID 21873652, PMID 16214399, PMID 8944226, PMID 24549054, PMID 7772607, PMID 14702039, PMID 17974005